A KEGG organism pathway
Organism: Mycolicibacterium smegmatis INHR2 (Prokaryotes > Bacteria > Actinomycetota > Mycolicibacterium)
Projected from a reference pathway through KEGG orthologs, so not all of it need apply to this organism.

Reaction sequence 1
1. Sulfate <=> Adenylyl sulfate. ATP + Sulfate <=> Diphosphate + Adenylyl sulfate (R00529, EC 2.7.7.4). Catalysed by bifunctional enzyme CysN/CysC: LI98_24630; sulfate adenylyltransferase subunit 2: LI98_24635.
2. Adenylyl sulfate => 3'-Phosphoadenylyl sulfate. ATP + Adenylyl sulfate <=> ADP + 3'-Phosphoadenylyl sulfate (R00509, EC 2.7.1.25). Catalysed by bifunctional enzyme CysN/CysC: LI98_24630.
3. 3'-Phosphoadenylyl sulfate => Sulfite. Thioredoxin + 3'-Phosphoadenylyl sulfate <=> Thioredoxin disulfide + Sulfite + Adenosine 3',5'-bisphosphate (R02021, EC 1.8.4.8). Catalysed by phosphoadenosine phosphosulfate reductase: LI98_22410.
4. Sulfite <=> Hydrogen sulfide. Hydrogen sulfide + 3 NADP+ + 3 H2O <=> Sulfite + 3 NADPH + 3 H+ (R00858, EC 1.8.1.2). Catalysed by sulfite reductase (NADPH) flavoprotein alpha-component: LI98_20865. Alternatively: Hydrogen sulfide + 6 Oxidized ferredoxin + 3 H2O <=> Sulfite + 6 Reduced ferredoxin + 6 H+ (R00859, EC 1.8.7.1). Catalysed by sulfite reductase (ferredoxin): LI98_22405.

Reaction sequence 2
1. L-Serine => O-Acetyl-L-serine. L-Serine + Acetyl-CoA <=> O-Acetyl-L-serine + CoA (R00586, EC 2.3.1.30). Catalysed by serine O-acetyltransferase: LI98_29415.
2. O-Acetyl-L-serine + Hydrogen sulfide => L-Cysteine. O-Acetyl-L-serine + Hydrogen sulfide <=> L-Cysteine + Acetate (R00897, EC 2.5.1.47). Catalysed by cysteine synthase: LI98_30680.

Further reactions
3'-Phosphoadenylyl sulfate => Adenylyl sulfate. 3'-Phosphoadenylyl sulfate + H2O <=> Adenylyl sulfate + Orthophosphate (R00508, EC 3.1.3.7). Catalysed by 3'(2'), 5'-bisphosphate nucleotidase: LI98_24625, LI98_20785; bifunctional oligoribonuclease and PAP phosphatase NrnA: LI98_13095.
O-Succinyl-L-homoserine + Hydrogen sulfide => Succinate + L-Homocysteine. O-Succinyl-L-homoserine + Hydrogen sulfide <=> L-Homocysteine + Succinate (R01288, EC 2.5.1.48, 2.5.1.-). Catalysed by cystathionine gamma-synthase: LI98_26050; O-succinylhomoserine sulfhydrylase: LI98_03820.
Methanethiol => Hydrogen sulfide. Methanethiol + Oxygen + H2O <=> Hydrogen sulfide + Formaldehyde + Hydrogen peroxide (R01851, EC 1.8.3.4). Catalysed by methanethiol oxidase: LI98_10430.
Thiosulfate => Sulfite. Thiosulfate + Cyanide ion <=> Sulfite + Thiocyanate (R01931, EC 2.8.1.1). Catalysed by thiosulfate/3-mercaptopyruvate sulfurtransferase: LI98_09020, LI98_28635, LI98_16110.
L-Homoserine => O-Succinyl-L-homoserine. Succinyl-CoA + L-Homoserine <=> CoA + O-Succinyl-L-homoserine (R01777, EC 2.3.1.46). Catalysed by homoserine O-acetyltransferase/O-succinyltransferase: LI98_08250, LI98_33470.
Alkanesulfonate => Sulfite. Alkanesulfonate + Reduced FMN + Oxygen <=> Aldehyde + FMN + Sulfite + H2O (R07210, EC 1.14.14.5). Catalysed by FMN reductase: LI98_13930; alkanesulfonate monooxygenase: LI98_19135, LI98_22470, LI98_13200, LI98_20360.
Dimethyl sulfone => Methanesulfonic acid. Dimethyl sulfone + 2 Reduced FMN + 2 Oxygen <=> Methanesulfonic acid + Formaldehyde + 2 FMN + 2 H2O (R10203, EC 1.14.14.35). Catalysed by dimethylsulfone monooxygenase: LI98_27295.
Methanesulfonic acid => Sulfite. Methanesulfonic acid + Reduced FMN + Oxygen <=> FMN + Sulfite + H2O + Formaldehyde (R10206, EC 1.14.14.34, 1.14.14.5). Catalysed by FMN reductase: LI98_13930; alkanesulfonate monooxygenase: LI98_19135, LI98_22470, LI98_13200, LI98_20360.

Other genes on the map
LI98_22435: sulfate ABC transporter substrate-binding protein [K23163]
LI98_22430: sulfate ABC transporter permease [K02046]
LI98_22425: sulfate ABC transporter [K02047]
LI98_22420: sulfate ABC transporter ATP-binding protein [K02045; EC 7.3.2.3]
LI98_00575: glycine/betaine ABC transporter substrate-binding protein [K15551]
LI98_00570: ABC transporter permease [K15552]
LI98_00580: ABC transporter [K10831; EC 7.6.2.7]
LI98_19140: ABC transporter substrate-binding protein [K15553]
LI98_22705: nitrate ABC transporter substrate-binding protein [K15553]
LI98_27345: nitrate ABC transporter substrate-binding protein [K15553]
LI98_02730: ABC transporter substrate-binding protein [K15553]
LI98_10455: nitrate ABC transporter substrate-binding protein [K15553]
LI98_06145: ABC transporter substrate-binding protein [K15553]
LI98_19150: ABC transporter permease [K15554]
LI98_22715: ABC transporter permease [K15554]
LI98_27350: ABC transporter permease [K15554]
LI98_02725: ABC transporter permease [K15554]
LI98_19145: sulfonate ABC transporter ATP-binding protein [K15555; EC 7.6.2.14]
LI98_22710: sulfonate ABC transporter ATP-binding protein [K15555; EC 7.6.2.14]
LI98_27355: sulfonate ABC transporter ATP-binding protein [K15555; EC 7.6.2.14]
LI98_02735: ABC transporter [K15555; EC 7.6.2.14]
LI98_06155: ABC transporter ATP-binding protein [K15555; EC 7.6.2.14]

The pathway described above: Sulfur metabolism - Mycolicibacterium smegmatis INHR2
KEGG pathway msh00920
Class: Metabolism > Energy metabolism

Sulfur is an essential element for life and the metabolism of organic sulfur compounds plays an important role in the global sulfur cycle. Sulfur occurs in various oxidation states ranging from +6 in sulfate to -2 in sulfide (H2S). Sulfate reduction can occur in both an energy consuming assimilatory pathway and an energy producing dissimilatory pathway. The assimilatory pathway, which is found in a wide range of organisms, produces reduced sulfur compounds for the biosynthesis of S-containing amino acids and does not lead to direct excretion of sulfide. In the dissimilatory pathway, which is restricted to obligatory anaerobic bacterial and archaeal lineages, sulfate (or sulfur) is the terminal electron acceptor of the respiratory chain producing large quantities of inorganic sulfide. Both pathways start from the activation of sulfate by reaction with ATP to form adenylyl sulfate (APS). In the assimilatory pathway APS is converted to 3'-phosphoadenylyl sulfate (PAPS) and then reduced to sulfite, and sulfite is further reduced to sulfide by the assimilatory sulfite reductase. In the dissimilatory pathway APS is directly reduced to sulfite, and sulfite is further reduced to sulfide by the dissimilatory sulfite reductase. The capacity for oxidation of sulfur is quite widespread among bacteria and archaea, comprising phototrophs and chemolithoautotrophs. The SOX (sulfur-oxidation) system is a well-known sulfur oxidation pathway and is found in both photosynthetic and non-photosynthetic sulfur-oxidizing bacteria. Green sulfur bacteria and purple sulfur bacteria carry out anoxygenic photosynthesis with reduced sulfur compounds such as sulfide and elemental sulfur, as well as thiosulfate (in some species with the SOX system), as the electron donor for photoautotrophic growth. In some chemolithoautotrophic sulfur oxidizers (such as Thiobacillus denitrificans), it has been suggested that dissimilatory sulfur reduction enzymes operate in the reverse direction, forming a sulfur oxidation pathway from sulfite to APS and then to sulfate.

Modules complete in this genome
Cysteine biosynthesis, serine => cysteine (M00021)
Assimilatory sulfate reduction, sulfate => H2S (M00176)
